N-glycan synthesis in Mus musculus
Subsystem of Mus musculus (BaloniLab/iMiceBrain), a genome-scale metabolic model of Mus musculus. It holds 16 reactions and 5 genes.

1. Dolichol-phosphate phosphohydrolase, human (uterus) (DOLPH_Uer)
   0.1 Dolichyl Phosphate + H2O => Orthophosphate + 0.1 Dolichol, Human Uterine Homolog  (endoplasmic_reticulum)
   Genes: Alg10

2. Dolichol diffusion, human (uterus) (DOLICHOL_Uter)
   0.1 Dolichol, Human Uterine Homolog [endoplasmic_reticulum] <=> 0.1 Dolichol, Human Uterine Homolog [cytoplasm]

3. Dolichol kinase, human (uterus) (DOLK_U)
   Cytidine-5'-Triphosphate + 0.1 Dolichol, Human Uterine Homolog => H+ + Cytidine-5'-DIphosphate + 0.1 Dolichyl Phosphate  (cytoplasm)

4. Dolichyl-phosphate D-mannosyltransferase (uterus) (DOLPMT_U)
   0.1 Dolichyl Phosphate + Guanosine-Diphosphate-Alpha-D-Mannose => GDP + 0.1 Dolichyl Phosphate D-Mannose, Human Uterine Homolog  (cytoplasm)
   Genes: Dpm3 and Dpm2 and Dpm1

5. Dolichol-phosphate mannose flippase (uterus) (DOLMANP_Uter)
   0.1 Dolichyl Phosphate D-Mannose, Human Uterine Homolog [cytoplasm] => 0.1 Dolichyl Phosphate D-Mannose, Human Uterine Homolog [endoplasmic_reticulum]

6. Dolichol phosphate flippase (uterus) (DOLP_Uter)
   0.1 Dolichyl Phosphate [endoplasmic_reticulum] => 0.1 Dolichyl Phosphate [cytoplasm]

7. Geranylgeranyltransferase (liver) (GGT_L)
   17.6 Isopentenyl Diphosphate + Trans,Trans,Cis-Geranylgeranyl Diphosphate => 17.6 Diphosphate + 0.1 Dehydrodolichol Diphosphate, Human Liver Homolog  (cytoplasm)

8. Dehydrodolichol diphosphate phosphatase (liver) (DEDOLP1_L)
   H2O + 0.1 Dehydrodolichol Diphosphate, Human Liver Homolog => H+ + Orthophosphate + 0.1 Dehydrodolichol Phosphate, Human Liver Homolog  (cytoplasm)

9. Dehydrodolichol phosphate phosphatase (liver) (DEDOLP2_L)
   H2O + 0.1 Dehydrodolichol Phosphate, Human Liver Homolog => Orthophosphate + 0.1 Dehydrodolichol, Human Liver Homolog  (cytoplasm)

10. Dehydrodolichol reductase (liver) (DEDOLR_L)
   H+ + NADPH + 0.1 Dehydrodolichol, Human Liver Homolog => NADP+ + 0.1 Dolichol, Human Liver Homolog  (cytoplasm)

11. Dolichol diffusion, human (liver) (DOLICHOL_Lter)
   0.1 Dolichol, Human Liver Homolog [endoplasmic_reticulum] <=> 0.1 Dolichol, Human Liver Homolog [cytoplasm]

12. Dolichol kinase, human (liver) (DOLK_L)
   Cytidine-5'-Triphosphate + 0.1 Dolichol, Human Liver Homolog => H+ + Cytidine-5'-DIphosphate + 0.1 Dolichyl Phosphate  (cytoplasm)

13. UDPglucose:dolichyl-phosphate beta-D-glucosyltransferase (liver) (UDPDOLPT_L)
   0.1 Dolichyl Phosphate + Uridine-5'-Diphosphate-Glucose => Uridine Diphosphate + 0.1 Dolichyl Beta-D-Glucosyl Phosphate, Human Liver Homolog  (cytoplasm)
   Genes: Alg5

14. Dolichyl beta-D-glucosyl phosphate flippase (liver) (DOLGLCP_Lter)
   0.1 Dolichyl Beta-D-Glucosyl Phosphate, Human Liver Homolog [cytoplasm] => 0.1 Dolichyl Beta-D-Glucosyl Phosphate, Human Liver Homolog [endoplasmic_reticulum]

15. Dolichyl-beta-D-glucosyl-phosphate dolichylphosphohydrolase (liver) (DOLGPP_Ler)
   H2O + 0.1 Dolichyl Beta-D-Glucosyl Phosphate, Human Liver Homolog => H+ + D-Glucose + 0.1 Dolichyl Phosphate  (endoplasmic_reticulum)

16. Dolichol-phosphate phosphohydrolase, human (liver) (DOLPH_Ler)
   H2O + 0.1 Dolichyl Phosphate => Orthophosphate + 0.1 Dolichol, Human Liver Homolog  (endoplasmic_reticulum)
   Genes: Alg10